De Novo Triacylglycerol Biosynthesis TG(18:3(9Z,12Z,15Z)/16:1(9Z)/18:4(6Z,9Z,12Z,15Z)) (PW159554)

Organism: Bos taurus
Category: Metabolic
Propagated by homology from PW026545

Description
A triglyceride (TG, triacylglycerol, TAG, or triacylglyceride) is an ester derived from glycerol and three fatty acids. Triglycerides are the main constituents of body fat in humans and other animals, as well as vegetable fat. They are also present in the blood to enable the bidirectional transference of adipose fat and blood glucose from the liver, and are a major component of human skin oils. (Wikipedia) De novo biosynthesis of triglycerides is also known as the phosphatidic acid pathway, and it is mainly associated with the liver and adipose tissue. All membrane-localized enzymes are coloured dark green in the image. First, dihydroxyacetone phosphate (or glycerone phosphate) from glycolysis is used by the cytosolic enzyme glycerol-3-phosphate dehydrogenase [NAD(+)] to synthesize sn-glycerol 3-phosphate. Second, the mitochondrial outer membrane enzyme glycerol-3-phosphate acyltransferase esterifies an acyl-group to the sn-1 position of sn-glycerol 3-phosphate to form 1-acyl-sn-glycerol 3-phosphate (lysophosphatidic acid or LPA). The next three steps are localized to the endoplasmic reticulum membrane. The enzyme 1-acyl-sn-glycerol-3-phosphate acyltransferase converts LPA into phosphatidic acid (1,2-diacyl-sn-glycerol 3-phosphate) by esterifying an acyl-group to the sn-2 position of the glycerol backbone. Next, magnesium-dependent phosphatidate phosphatase catalyzes the conversion of phosphatidic acid into diacylglycerol. Last, the enzyme diacylglycerol O-acyltransferase synthesizes triacylglycerol from diacylglycerol and a fatty acyl-CoA.

Reactions among these elements
1. Dihydroxyacetone phosphate + NADH => Glycerol 3-phosphate + NAD; catalyst: Glycerol-3-phosphate dehydrogenase [NAD(+)], cytoplasmic (GPD1)
2. α-Linolenoyl-CoA + Glycerol 3-phosphate => Coenzyme A + LysoPA(18:3(9Z,12Z,15Z)/0:0); catalyst: Glycerol-3-phosphate acyltransferase (GNPAT)
3. LysoPA(18:3(9Z,12Z,15Z)/0:0) + Palmitoleyl-CoA => Coenzyme A + PA(18:3(9Z,12Z,15Z)/16:1(9Z)); catalyst: 1-Acyl-sn-glycerol-3-phosphate acyltransferase
4. PA(18:3(9Z,12Z,15Z)/16:1(9Z)) + Water => DG(18:3(9Z,12Z,15Z)/16:1(9Z)/0:0) + Phosphate; catalyst: Phosphatidate phosphatase
5. DG(18:3(9Z,12Z,15Z)/16:1(9Z)/0:0) + Stearidonoyl-CoA => TG(18:3(9Z,12Z,15Z)/16:1(9Z)/18:4(6Z,9Z,12Z,15Z)) + Coenzyme A; catalyst: Diacylglycerol O-acyltransferase

Proteins
Glycerol-3-phosphate dehydrogenase [NAD(+)], cytoplasmic (GPD1, Q5EA88)

Metabolites
Coenzyme A; DG(18:3(9Z,12Z,15Z)/16:1(9Z)/0:0); Dihydroxyacetone phosphate; Glycerol 3-phosphate; Hydrogen Ion; LysoPA(18:3(9Z,12Z,15Z)/0:0); NAD; NADH; PA(18:3(9Z,12Z,15Z)/16:1(9Z)); Palmitoleyl-CoA; Phosphate; Stearidonoyl-CoA; TG(18:3(9Z,12Z,15Z)/16:1(9Z)/18:4(6Z,9Z,12Z,15Z)); Water; α-Linolenoyl-CoA